Transport, mitochondrial in Mus musculus (part 3 of 10)
Subsystem of Mus musculus (SchroederLabWSU/ecMMU1868-TPS), a genome-scale metabolic model of Mus musculus. It holds 1583 reactions and 54 genes.

reaction | equation | compartment | EC | gene rule | PMID
HMR 2624 (reversible) | L-Carnitine [mitochondrion] + 17.0535 prot_A0A3B2WB35 [cytoplasm] + Pentadecanoylcarnitine [cytoplasm] => L-Carnitine [cytoplasm] + Pentadecanoylcarnitine [mitochondrion] | several | - | Slc22a1 | -
HMR 2624 | L-Carnitine [cytoplasm] + 17.0535 prot_A0A3B2WB35 [cytoplasm] + Pentadecanoylcarnitine [mitochondrion] => L-Carnitine [mitochondrion] + Pentadecanoylcarnitine [cytoplasm] | several | - | Slc22a1 | -
HMR 2624 (reversible) | L-Carnitine [mitochondrion] + 4.49214 prot_Q7TPW6 [cytoplasm] + Pentadecanoylcarnitine [cytoplasm] => L-Carnitine [cytoplasm] + Pentadecanoylcarnitine [mitochondrion] | several | - | Slc25a20 | -
HMR 2624 | L-Carnitine [cytoplasm] + 4.49214 prot_Q7TPW6 [cytoplasm] + Pentadecanoylcarnitine [mitochondrion] => L-Carnitine [mitochondrion] + Pentadecanoylcarnitine [cytoplasm] | several | - | Slc25a20 | -
HMR 2624 (reversible) | L-Carnitine [mitochondrion] + 0.415778 prot_Q8BL03 [cytoplasm] + Pentadecanoylcarnitine [cytoplasm] => L-Carnitine [cytoplasm] + Pentadecanoylcarnitine [mitochondrion] | several | - | Slc25a29 | -
HMR 2624 | L-Carnitine [cytoplasm] + 0.415778 prot_Q8BL03 [cytoplasm] + Pentadecanoylcarnitine [mitochondrion] => L-Carnitine [mitochondrion] + Pentadecanoylcarnitine [cytoplasm] | several | - | Slc25a29 | -
HMR 2634 (reversible) | L-Carnitine [mitochondrion] + Trans-Hexadec-2-Enoyl Carnitine [cytoplasm] + 7.81775 prot_Q8VCA0 [cytoplasm] => L-Carnitine [cytoplasm] + Trans-Hexadec-2-Enoyl Carnitine [mitochondrion] | several | - | Slc22a19 | -
HMR 2634 | L-Carnitine [cytoplasm] + Trans-Hexadec-2-Enoyl Carnitine [mitochondrion] + 7.81775 prot_Q8VCA0 [cytoplasm] => L-Carnitine [mitochondrion] + Trans-Hexadec-2-Enoyl Carnitine [cytoplasm] | several | - | Slc22a19 | -
HMR 2634 (reversible) | L-Carnitine [mitochondrion] + Trans-Hexadec-2-Enoyl Carnitine [cytoplasm] + 4.52644 prot_Q9Z306 [cytoplasm] => L-Carnitine [cytoplasm] + Trans-Hexadec-2-Enoyl Carnitine [mitochondrion] | several | - | Slc22a4 | -
HMR 2634 | L-Carnitine [cytoplasm] + Trans-Hexadec-2-Enoyl Carnitine [mitochondrion] + 4.52644 prot_Q9Z306 [cytoplasm] => L-Carnitine [mitochondrion] + Trans-Hexadec-2-Enoyl Carnitine [cytoplasm] | several | - | Slc22a4 | -
HMR 2634 (reversible) | L-Carnitine [mitochondrion] + Trans-Hexadec-2-Enoyl Carnitine [cytoplasm] + 3.05202 prot_Q810T7 [cytoplasm] => L-Carnitine [cytoplasm] + Trans-Hexadec-2-Enoyl Carnitine [mitochondrion] | several | - | Slc22a30 | -
HMR 2634 | L-Carnitine [cytoplasm] + Trans-Hexadec-2-Enoyl Carnitine [mitochondrion] + 3.05202 prot_Q810T7 [cytoplasm] => L-Carnitine [mitochondrion] + Trans-Hexadec-2-Enoyl Carnitine [cytoplasm] | several | - | Slc22a30 | -
HMR 2634 (reversible) | L-Carnitine [mitochondrion] + Trans-Hexadec-2-Enoyl Carnitine [cytoplasm] + 10.3538 prot_Q8VDE6 [cytoplasm] => L-Carnitine [cytoplasm] + Trans-Hexadec-2-Enoyl Carnitine [mitochondrion] | several | - | Slc22a26 | -
HMR 2634 | L-Carnitine [cytoplasm] + Trans-Hexadec-2-Enoyl Carnitine [mitochondrion] + 10.3538 prot_Q8VDE6 [cytoplasm] => L-Carnitine [mitochondrion] + Trans-Hexadec-2-Enoyl Carnitine [cytoplasm] | several | - | Slc22a26 | -
HMR 2634 (reversible) | L-Carnitine [mitochondrion] + Trans-Hexadec-2-Enoyl Carnitine [cytoplasm] + 1.24268 prot_Q8BWE8 [cytoplasm] => L-Carnitine [cytoplasm] + Trans-Hexadec-2-Enoyl Carnitine [mitochondrion] | several | - | Slc22a28 | -
HMR 2634 | L-Carnitine [cytoplasm] + Trans-Hexadec-2-Enoyl Carnitine [mitochondrion] + 1.24268 prot_Q8BWE8 [cytoplasm] => L-Carnitine [mitochondrion] + Trans-Hexadec-2-Enoyl Carnitine [cytoplasm] | several | - | Slc22a28 | -
HMR 2634 (reversible) | L-Carnitine [mitochondrion] + Trans-Hexadec-2-Enoyl Carnitine [cytoplasm] + 3.88003 prot_Q76M72 [cytoplasm] => L-Carnitine [cytoplasm] + Trans-Hexadec-2-Enoyl Carnitine [mitochondrion] | several | - | Slc22a27 | -
HMR 2634 | L-Carnitine [cytoplasm] + Trans-Hexadec-2-Enoyl Carnitine [mitochondrion] + 3.88003 prot_Q76M72 [cytoplasm] => L-Carnitine [mitochondrion] + Trans-Hexadec-2-Enoyl Carnitine [cytoplasm] | several | - | Slc22a27 | -
HMR 2634 (reversible) | L-Carnitine [mitochondrion] + Trans-Hexadec-2-Enoyl Carnitine [cytoplasm] + 1.49338 prot_A0JNU1 [cytoplasm] => L-Carnitine [cytoplasm] + Trans-Hexadec-2-Enoyl Carnitine [mitochondrion] | several | - | Slc22a29 | -
HMR 2634 | L-Carnitine [cytoplasm] + Trans-Hexadec-2-Enoyl Carnitine [mitochondrion] + 1.49338 prot_A0JNU1 [cytoplasm] => L-Carnitine [mitochondrion] + Trans-Hexadec-2-Enoyl Carnitine [cytoplasm] | several | - | Slc22a29 | -
HMR 2634 (reversible) | L-Carnitine [mitochondrion] + Trans-Hexadec-2-Enoyl Carnitine [cytoplasm] + 18.052 prot_A0A3B2WB35 [cytoplasm] => L-Carnitine [cytoplasm] + Trans-Hexadec-2-Enoyl Carnitine [mitochondrion] | several | - | Slc22a1 | -
HMR 2634 | L-Carnitine [cytoplasm] + Trans-Hexadec-2-Enoyl Carnitine [mitochondrion] + 18.052 prot_A0A3B2WB35 [cytoplasm] => L-Carnitine [mitochondrion] + Trans-Hexadec-2-Enoyl Carnitine [cytoplasm] | several | - | Slc22a1 | -
HMR 2634 (reversible) | L-Carnitine [mitochondrion] + Trans-Hexadec-2-Enoyl Carnitine [cytoplasm] + 4.1711 prot_Q7TPW6 [cytoplasm] => L-Carnitine [cytoplasm] + Trans-Hexadec-2-Enoyl Carnitine [mitochondrion] | several | - | Slc25a20 | -
HMR 2634 | L-Carnitine [cytoplasm] + Trans-Hexadec-2-Enoyl Carnitine [mitochondrion] + 4.1711 prot_Q7TPW6 [cytoplasm] => L-Carnitine [mitochondrion] + Trans-Hexadec-2-Enoyl Carnitine [cytoplasm] | several | - | Slc25a20 | -
HMR 2634 (reversible) | L-Carnitine [mitochondrion] + Trans-Hexadec-2-Enoyl Carnitine [cytoplasm] + 0.415778 prot_Q8BL03 [cytoplasm] => L-Carnitine [cytoplasm] + Trans-Hexadec-2-Enoyl Carnitine [mitochondrion] | several | - | Slc25a29 | -
HMR 2634 | L-Carnitine [cytoplasm] + Trans-Hexadec-2-Enoyl Carnitine [mitochondrion] + 0.415778 prot_Q8BL03 [cytoplasm] => L-Carnitine [mitochondrion] + Trans-Hexadec-2-Enoyl Carnitine [cytoplasm] | several | - | Slc25a29 | -
Carnitine O-Acetyltransferase | 7Z-Hexadecenoyl Coenzyme A [mitochondrion] + L-Carnitine [mitochondrion] + 0.195369 prot_H7BX88 [cytoplasm] => Coenzyme A [mitochondrion] + Trans-Hexadec-2-Enoyl Carnitine [mitochondrion] | several | - | Crat | -
Carnitine O-Acetyltransferase (reversible) | Coenzyme A [mitochondrion] + Trans-Hexadec-2-Enoyl Carnitine [mitochondrion] + 0.195369 prot_H7BX88 [cytoplasm] => 7Z-Hexadecenoyl Coenzyme A [mitochondrion] + L-Carnitine [mitochondrion] | several | - | Crat | -
Carnitine O-Acetyltransferase | 7Z-Hexadecenoyl Coenzyme A [mitochondrion] + L-Carnitine [mitochondrion] + 0.0132414 prot_A2A8E7 [cytoplasm] => Coenzyme A [mitochondrion] + Trans-Hexadec-2-Enoyl Carnitine [mitochondrion] | several | - | Cpt2 | -
Carnitine O-Acetyltransferase (reversible) | Coenzyme A [mitochondrion] + Trans-Hexadec-2-Enoyl Carnitine [mitochondrion] + 0.0132414 prot_A2A8E7 [cytoplasm] => 7Z-Hexadecenoyl Coenzyme A [mitochondrion] + L-Carnitine [mitochondrion] | several | - | Cpt2 | -
HMR 2644 (reversible) | L-Carnitine [mitochondrion] + Heptadecanoylcarnitine [cytoplasm] + 7.81775 prot_Q8VCA0 [cytoplasm] => L-Carnitine [cytoplasm] + Heptadecanoylcarnitine [mitochondrion] | several | - | Slc22a19 | -
HMR 2644 | L-Carnitine [cytoplasm] + Heptadecanoylcarnitine [mitochondrion] + 7.81775 prot_Q8VCA0 [cytoplasm] => L-Carnitine [mitochondrion] + Heptadecanoylcarnitine [cytoplasm] | several | - | Slc22a19 | -
HMR 2644 (reversible) | L-Carnitine [mitochondrion] + Heptadecanoylcarnitine [cytoplasm] + 4.52644 prot_Q9Z306 [cytoplasm] => L-Carnitine [cytoplasm] + Heptadecanoylcarnitine [mitochondrion] | several | - | Slc22a4 | -
HMR 2644 | L-Carnitine [cytoplasm] + Heptadecanoylcarnitine [mitochondrion] + 4.52644 prot_Q9Z306 [cytoplasm] => L-Carnitine [mitochondrion] + Heptadecanoylcarnitine [cytoplasm] | several | - | Slc22a4 | -
HMR 2644 (reversible) | L-Carnitine [mitochondrion] + Heptadecanoylcarnitine [cytoplasm] + 2.72069 prot_Q810T7 [cytoplasm] => L-Carnitine [cytoplasm] + Heptadecanoylcarnitine [mitochondrion] | several | - | Slc22a30 | -
HMR 2644 | L-Carnitine [cytoplasm] + Heptadecanoylcarnitine [mitochondrion] + 2.72069 prot_Q810T7 [cytoplasm] => L-Carnitine [mitochondrion] + Heptadecanoylcarnitine [cytoplasm] | several | - | Slc22a30 | -
HMR 2644 (reversible) | L-Carnitine [mitochondrion] + Heptadecanoylcarnitine [cytoplasm] + 12.7285 prot_Q8VDE6 [cytoplasm] => L-Carnitine [cytoplasm] + Heptadecanoylcarnitine [mitochondrion] | several | - | Slc22a26 | -
HMR 2644 | L-Carnitine [cytoplasm] + Heptadecanoylcarnitine [mitochondrion] + 12.7285 prot_Q8VDE6 [cytoplasm] => L-Carnitine [mitochondrion] + Heptadecanoylcarnitine [cytoplasm] | several | - | Slc22a26 | -
HMR 2644 (reversible) | L-Carnitine [mitochondrion] + Heptadecanoylcarnitine [cytoplasm] + 1.24268 prot_Q8BWE8 [cytoplasm] => L-Carnitine [cytoplasm] + Heptadecanoylcarnitine [mitochondrion] | several | - | Slc22a28 | -
HMR 2644 | L-Carnitine [cytoplasm] + Heptadecanoylcarnitine [mitochondrion] + 1.24268 prot_Q8BWE8 [cytoplasm] => L-Carnitine [mitochondrion] + Heptadecanoylcarnitine [cytoplasm] | several | - | Slc22a28 | -
HMR 2644 (reversible) | L-Carnitine [mitochondrion] + Heptadecanoylcarnitine [cytoplasm] + 3.45891 prot_Q76M72 [cytoplasm] => L-Carnitine [cytoplasm] + Heptadecanoylcarnitine [mitochondrion] | several | - | Slc22a27 | -
HMR 2644 | L-Carnitine [cytoplasm] + Heptadecanoylcarnitine [mitochondrion] + 3.45891 prot_Q76M72 [cytoplasm] => L-Carnitine [mitochondrion] + Heptadecanoylcarnitine [cytoplasm] | several | - | Slc22a27 | -
HMR 2644 (reversible) | L-Carnitine [mitochondrion] + Heptadecanoylcarnitine [cytoplasm] + 1.49338 prot_A0JNU1 [cytoplasm] => L-Carnitine [cytoplasm] + Heptadecanoylcarnitine [mitochondrion] | several | - | Slc22a29 | -
HMR 2644 | L-Carnitine [cytoplasm] + Heptadecanoylcarnitine [mitochondrion] + 1.49338 prot_A0JNU1 [cytoplasm] => L-Carnitine [mitochondrion] + Heptadecanoylcarnitine [cytoplasm] | several | - | Slc22a29 | -
HMR 2644 (reversible) | L-Carnitine [mitochondrion] + Heptadecanoylcarnitine [cytoplasm] + 15.5952 prot_A0A3B2WB35 [cytoplasm] => L-Carnitine [cytoplasm] + Heptadecanoylcarnitine [mitochondrion] | several | - | Slc22a1 | -
HMR 2644 | L-Carnitine [cytoplasm] + Heptadecanoylcarnitine [mitochondrion] + 15.5952 prot_A0A3B2WB35 [cytoplasm] => L-Carnitine [mitochondrion] + Heptadecanoylcarnitine [cytoplasm] | several | - | Slc22a1 | -
HMR 2644 (reversible) | L-Carnitine [mitochondrion] + Heptadecanoylcarnitine [cytoplasm] + 4.78534 prot_Q7TPW6 [cytoplasm] => L-Carnitine [cytoplasm] + Heptadecanoylcarnitine [mitochondrion] | several | - | Slc25a20 | -
HMR 2644 | L-Carnitine [cytoplasm] + Heptadecanoylcarnitine [mitochondrion] + 4.78534 prot_Q7TPW6 [cytoplasm] => L-Carnitine [mitochondrion] + Heptadecanoylcarnitine [cytoplasm] | several | - | Slc25a20 | -
HMR 2644 (reversible) | L-Carnitine [mitochondrion] + Heptadecanoylcarnitine [cytoplasm] + 0.415778 prot_Q8BL03 [cytoplasm] => L-Carnitine [cytoplasm] + Heptadecanoylcarnitine [mitochondrion] | several | - | Slc25a29 | -
HMR 2644 | L-Carnitine [cytoplasm] + Heptadecanoylcarnitine [mitochondrion] + 0.415778 prot_Q8BL03 [cytoplasm] => L-Carnitine [mitochondrion] + Heptadecanoylcarnitine [cytoplasm] | several | - | Slc25a29 | -
HMR 2649 (reversible) | Heptadecenoylcarnitine(7) [cytoplasm] + L-Carnitine [mitochondrion] + 7.81775 prot_Q8VCA0 [cytoplasm] => Heptadecenoylcarnitine(7) [mitochondrion] + L-Carnitine [cytoplasm] | several | - | Slc22a19 | -
HMR 2649 | Heptadecenoylcarnitine(7) [mitochondrion] + L-Carnitine [cytoplasm] + 7.81775 prot_Q8VCA0 [cytoplasm] => Heptadecenoylcarnitine(7) [cytoplasm] + L-Carnitine [mitochondrion] | several | - | Slc22a19 | -
HMR 2649 (reversible) | Heptadecenoylcarnitine(7) [cytoplasm] + L-Carnitine [mitochondrion] + 4.52644 prot_Q9Z306 [cytoplasm] => Heptadecenoylcarnitine(7) [mitochondrion] + L-Carnitine [cytoplasm] | several | - | Slc22a4 | -
HMR 2649 | Heptadecenoylcarnitine(7) [mitochondrion] + L-Carnitine [cytoplasm] + 4.52644 prot_Q9Z306 [cytoplasm] => Heptadecenoylcarnitine(7) [cytoplasm] + L-Carnitine [mitochondrion] | several | - | Slc22a4 | -
HMR 2649 (reversible) | Heptadecenoylcarnitine(7) [cytoplasm] + L-Carnitine [mitochondrion] + 3.09369 prot_Q810T7 [cytoplasm] => Heptadecenoylcarnitine(7) [mitochondrion] + L-Carnitine [cytoplasm] | several | - | Slc22a30 | -
HMR 2649 | Heptadecenoylcarnitine(7) [mitochondrion] + L-Carnitine [cytoplasm] + 3.09369 prot_Q810T7 [cytoplasm] => Heptadecenoylcarnitine(7) [cytoplasm] + L-Carnitine [mitochondrion] | several | - | Slc22a30 | -
HMR 2649 (reversible) | Heptadecenoylcarnitine(7) [cytoplasm] + L-Carnitine [mitochondrion] + 13.5719 prot_Q8VDE6 [cytoplasm] => Heptadecenoylcarnitine(7) [mitochondrion] + L-Carnitine [cytoplasm] | several | - | Slc22a26 | -
HMR 2649 | Heptadecenoylcarnitine(7) [mitochondrion] + L-Carnitine [cytoplasm] + 13.5719 prot_Q8VDE6 [cytoplasm] => Heptadecenoylcarnitine(7) [cytoplasm] + L-Carnitine [mitochondrion] | several | - | Slc22a26 | -
HMR 2649 (reversible) | Heptadecenoylcarnitine(7) [cytoplasm] + L-Carnitine [mitochondrion] + 1.24268 prot_Q8BWE8 [cytoplasm] => Heptadecenoylcarnitine(7) [mitochondrion] + L-Carnitine [cytoplasm] | several | - | Slc22a28 | -
HMR 2649 | Heptadecenoylcarnitine(7) [mitochondrion] + L-Carnitine [cytoplasm] + 1.24268 prot_Q8BWE8 [cytoplasm] => Heptadecenoylcarnitine(7) [cytoplasm] + L-Carnitine [mitochondrion] | several | - | Slc22a28 | -
HMR 2649 (reversible) | Heptadecenoylcarnitine(7) [cytoplasm] + L-Carnitine [mitochondrion] + 3.94468 prot_Q76M72 [cytoplasm] => Heptadecenoylcarnitine(7) [mitochondrion] + L-Carnitine [cytoplasm] | several | - | Slc22a27 | -
HMR 2649 | Heptadecenoylcarnitine(7) [mitochondrion] + L-Carnitine [cytoplasm] + 3.94468 prot_Q76M72 [cytoplasm] => Heptadecenoylcarnitine(7) [cytoplasm] + L-Carnitine [mitochondrion] | several | - | Slc22a27 | -
HMR 2649 (reversible) | Heptadecenoylcarnitine(7) [cytoplasm] + L-Carnitine [mitochondrion] + 1.49338 prot_A0JNU1 [cytoplasm] => Heptadecenoylcarnitine(7) [mitochondrion] + L-Carnitine [cytoplasm] | several | - | Slc22a29 | -
HMR 2649 | Heptadecenoylcarnitine(7) [mitochondrion] + L-Carnitine [cytoplasm] + 1.49338 prot_A0JNU1 [cytoplasm] => Heptadecenoylcarnitine(7) [cytoplasm] + L-Carnitine [mitochondrion] | several | - | Slc22a29 | -
HMR 2649 (reversible) | Heptadecenoylcarnitine(7) [cytoplasm] + L-Carnitine [mitochondrion] + 25.5549 prot_A0A3B2WB35 [cytoplasm] => Heptadecenoylcarnitine(7) [mitochondrion] + L-Carnitine [cytoplasm] | several | - | Slc22a1 | -
HMR 2649 | Heptadecenoylcarnitine(7) [mitochondrion] + L-Carnitine [cytoplasm] + 25.5549 prot_A0A3B2WB35 [cytoplasm] => Heptadecenoylcarnitine(7) [cytoplasm] + L-Carnitine [mitochondrion] | several | - | Slc22a1 | -
HMR 2649 (reversible) | Heptadecenoylcarnitine(7) [cytoplasm] + L-Carnitine [mitochondrion] + 5.36892 prot_Q7TPW6 [cytoplasm] => Heptadecenoylcarnitine(7) [mitochondrion] + L-Carnitine [cytoplasm] | several | - | Slc25a20 | -
HMR 2649 | Heptadecenoylcarnitine(7) [mitochondrion] + L-Carnitine [cytoplasm] + 5.36892 prot_Q7TPW6 [cytoplasm] => Heptadecenoylcarnitine(7) [cytoplasm] + L-Carnitine [mitochondrion] | several | - | Slc25a20 | -
HMR 2649 (reversible) | Heptadecenoylcarnitine(7) [cytoplasm] + L-Carnitine [mitochondrion] + 0.415778 prot_Q8BL03 [cytoplasm] => Heptadecenoylcarnitine(7) [mitochondrion] + L-Carnitine [cytoplasm] | several | - | Slc25a29 | -
HMR 2649 | Heptadecenoylcarnitine(7) [mitochondrion] + L-Carnitine [cytoplasm] + 0.415778 prot_Q8BL03 [cytoplasm] => Heptadecenoylcarnitine(7) [cytoplasm] + L-Carnitine [mitochondrion] | several | - | Slc25a29 | -
Carnitine O-Acetyltransferase | 10Z-Heptadecenoyl Coenzyme A [mitochondrion] + L-Carnitine [mitochondrion] + 0.195369 prot_H7BX88 [cytoplasm] => Heptadecenoylcarnitine(7) [mitochondrion] + Coenzyme A [mitochondrion] | several | - | Crat | -
Carnitine O-Acetyltransferase (reversible) | Heptadecenoylcarnitine(7) [mitochondrion] + Coenzyme A [mitochondrion] + 0.195369 prot_H7BX88 [cytoplasm] => 10Z-Heptadecenoyl Coenzyme A [mitochondrion] + L-Carnitine [mitochondrion] | several | - | Crat | -
Carnitine O-Acetyltransferase | 10Z-Heptadecenoyl Coenzyme A [mitochondrion] + L-Carnitine [mitochondrion] + 0.0132414 prot_A2A8E7 [cytoplasm] => Heptadecenoylcarnitine(7) [mitochondrion] + Coenzyme A [mitochondrion] | several | - | Cpt2 | -
Carnitine O-Acetyltransferase (reversible) | Heptadecenoylcarnitine(7) [mitochondrion] + Coenzyme A [mitochondrion] + 0.0132414 prot_A2A8E7 [cytoplasm] => 10Z-Heptadecenoyl Coenzyme A [mitochondrion] + L-Carnitine [mitochondrion] | several | - | Cpt2 | -
HMR 2652 (reversible) | Heptadecenoylcarnitine(8) [cytoplasm] + L-Carnitine [mitochondrion] + 7.81775 prot_Q8VCA0 [cytoplasm] => Heptadecenoylcarnitine(8) [mitochondrion] + L-Carnitine [cytoplasm] | several | - | Slc22a19 | -
HMR 2652 | Heptadecenoylcarnitine(8) [mitochondrion] + L-Carnitine [cytoplasm] + 7.81775 prot_Q8VCA0 [cytoplasm] => Heptadecenoylcarnitine(8) [cytoplasm] + L-Carnitine [mitochondrion] | several | - | Slc22a19 | -
HMR 2652 (reversible) | Heptadecenoylcarnitine(8) [cytoplasm] + L-Carnitine [mitochondrion] + 4.52644 prot_Q9Z306 [cytoplasm] => Heptadecenoylcarnitine(8) [mitochondrion] + L-Carnitine [cytoplasm] | several | - | Slc22a4 | -
HMR 2652 | Heptadecenoylcarnitine(8) [mitochondrion] + L-Carnitine [cytoplasm] + 4.52644 prot_Q9Z306 [cytoplasm] => Heptadecenoylcarnitine(8) [cytoplasm] + L-Carnitine [mitochondrion] | several | - | Slc22a4 | -
HMR 2652 (reversible) | Heptadecenoylcarnitine(8) [cytoplasm] + L-Carnitine [mitochondrion] + 3.09369 prot_Q810T7 [cytoplasm] => Heptadecenoylcarnitine(8) [mitochondrion] + L-Carnitine [cytoplasm] | several | - | Slc22a30 | -
HMR 2652 | Heptadecenoylcarnitine(8) [mitochondrion] + L-Carnitine [cytoplasm] + 3.09369 prot_Q810T7 [cytoplasm] => Heptadecenoylcarnitine(8) [cytoplasm] + L-Carnitine [mitochondrion] | several | - | Slc22a30 | -
HMR 2652 (reversible) | Heptadecenoylcarnitine(8) [cytoplasm] + L-Carnitine [mitochondrion] + 13.5719 prot_Q8VDE6 [cytoplasm] => Heptadecenoylcarnitine(8) [mitochondrion] + L-Carnitine [cytoplasm] | several | - | Slc22a26 | -
HMR 2652 | Heptadecenoylcarnitine(8) [mitochondrion] + L-Carnitine [cytoplasm] + 13.5719 prot_Q8VDE6 [cytoplasm] => Heptadecenoylcarnitine(8) [cytoplasm] + L-Carnitine [mitochondrion] | several | - | Slc22a26 | -
HMR 2652 (reversible) | Heptadecenoylcarnitine(8) [cytoplasm] + L-Carnitine [mitochondrion] + 1.24268 prot_Q8BWE8 [cytoplasm] => Heptadecenoylcarnitine(8) [mitochondrion] + L-Carnitine [cytoplasm] | several | - | Slc22a28 | -
HMR 2652 | Heptadecenoylcarnitine(8) [mitochondrion] + L-Carnitine [cytoplasm] + 1.24268 prot_Q8BWE8 [cytoplasm] => Heptadecenoylcarnitine(8) [cytoplasm] + L-Carnitine [mitochondrion] | several | - | Slc22a28 | -
HMR 2652 (reversible) | Heptadecenoylcarnitine(8) [cytoplasm] + L-Carnitine [mitochondrion] + 3.94468 prot_Q76M72 [cytoplasm] => Heptadecenoylcarnitine(8) [mitochondrion] + L-Carnitine [cytoplasm] | several | - | Slc22a27 | -
HMR 2652 | Heptadecenoylcarnitine(8) [mitochondrion] + L-Carnitine [cytoplasm] + 3.94468 prot_Q76M72 [cytoplasm] => Heptadecenoylcarnitine(8) [cytoplasm] + L-Carnitine [mitochondrion] | several | - | Slc22a27 | -
HMR 2652 (reversible) | Heptadecenoylcarnitine(8) [cytoplasm] + L-Carnitine [mitochondrion] + 1.49338 prot_A0JNU1 [cytoplasm] => Heptadecenoylcarnitine(8) [mitochondrion] + L-Carnitine [cytoplasm] | several | - | Slc22a29 | -
HMR 2652 | Heptadecenoylcarnitine(8) [mitochondrion] + L-Carnitine [cytoplasm] + 1.49338 prot_A0JNU1 [cytoplasm] => Heptadecenoylcarnitine(8) [cytoplasm] + L-Carnitine [mitochondrion] | several | - | Slc22a29 | -
HMR 2652 (reversible) | Heptadecenoylcarnitine(8) [cytoplasm] + L-Carnitine [mitochondrion] + 25.5549 prot_A0A3B2WB35 [cytoplasm] => Heptadecenoylcarnitine(8) [mitochondrion] + L-Carnitine [cytoplasm] | several | - | Slc22a1 | -
HMR 2652 | Heptadecenoylcarnitine(8) [mitochondrion] + L-Carnitine [cytoplasm] + 25.5549 prot_A0A3B2WB35 [cytoplasm] => Heptadecenoylcarnitine(8) [cytoplasm] + L-Carnitine [mitochondrion] | several | - | Slc22a1 | -
HMR 2652 (reversible) | Heptadecenoylcarnitine(8) [cytoplasm] + L-Carnitine [mitochondrion] + 5.36892 prot_Q7TPW6 [cytoplasm] => Heptadecenoylcarnitine(8) [mitochondrion] + L-Carnitine [cytoplasm] | several | - | Slc25a20 | -
HMR 2652 | Heptadecenoylcarnitine(8) [mitochondrion] + L-Carnitine [cytoplasm] + 5.36892 prot_Q7TPW6 [cytoplasm] => Heptadecenoylcarnitine(8) [cytoplasm] + L-Carnitine [mitochondrion] | several | - | Slc25a20 | -
HMR 2652 (reversible) | Heptadecenoylcarnitine(8) [cytoplasm] + L-Carnitine [mitochondrion] + 0.415778 prot_Q8BL03 [cytoplasm] => Heptadecenoylcarnitine(8) [mitochondrion] + L-Carnitine [cytoplasm] | several | - | Slc25a29 | -
HMR 2652 | Heptadecenoylcarnitine(8) [mitochondrion] + L-Carnitine [cytoplasm] + 0.415778 prot_Q8BL03 [cytoplasm] => Heptadecenoylcarnitine(8) [cytoplasm] + L-Carnitine [mitochondrion] | several | - | Slc25a29 | -
Carnitine O-Acetyltransferase | 9Z-Heptadecenoyl Coenzyme A [mitochondrion] + L-Carnitine [mitochondrion] + 0.195369 prot_H7BX88 [cytoplasm] => Heptadecenoylcarnitine(8) [mitochondrion] + Coenzyme A [mitochondrion] | several | - | Crat | -
Carnitine O-Acetyltransferase (reversible) | Heptadecenoylcarnitine(8) [mitochondrion] + Coenzyme A [mitochondrion] + 0.195369 prot_H7BX88 [cytoplasm] => 9Z-Heptadecenoyl Coenzyme A [mitochondrion] + L-Carnitine [mitochondrion] | several | - | Crat | -
Carnitine O-Acetyltransferase | 9Z-Heptadecenoyl Coenzyme A [mitochondrion] + L-Carnitine [mitochondrion] + 0.0132414 prot_A2A8E7 [cytoplasm] => Heptadecenoylcarnitine(8) [mitochondrion] + Coenzyme A [mitochondrion] | several | - | Cpt2 | -
Carnitine O-Acetyltransferase (reversible) | Heptadecenoylcarnitine(8) [mitochondrion] + Coenzyme A [mitochondrion] + 0.0132414 prot_A2A8E7 [cytoplasm] => 9Z-Heptadecenoyl Coenzyme A [mitochondrion] + L-Carnitine [mitochondrion] | several | - | Cpt2 | -
Carnitine O-Acetyltransferase | 13Z-Octadecenoyl Coenzyme A [mitochondrion] + L-Carnitine [mitochondrion] + 0.195369 prot_H7BX88 [cytoplasm] => Coenzyme A [mitochondrion] + L-Oleoylcarnitine [mitochondrion] | several | - | Crat | -
Carnitine O-Acetyltransferase (reversible) | Coenzyme A [mitochondrion] + L-Oleoylcarnitine [mitochondrion] + 0.195369 prot_H7BX88 [cytoplasm] => 13Z-Octadecenoyl Coenzyme A [mitochondrion] + L-Carnitine [mitochondrion] | several | - | Crat | -
Carnitine O-Acetyltransferase | 13Z-Octadecenoyl Coenzyme A [mitochondrion] + L-Carnitine [mitochondrion] + 0.0132414 prot_A2A8E7 [cytoplasm] => Coenzyme A [mitochondrion] + L-Oleoylcarnitine [mitochondrion] | several | - | Cpt2 | -
Carnitine O-Acetyltransferase (reversible) | Coenzyme A [mitochondrion] + L-Oleoylcarnitine [mitochondrion] + 0.0132414 prot_A2A8E7 [cytoplasm] => 13Z-Octadecenoyl Coenzyme A [mitochondrion] + L-Carnitine [mitochondrion] | several | - | Cpt2 | -
HMR 2661 (reversible) | L-Carnitine [mitochondrion] + 7.81775 prot_Q8VCA0 [cytoplasm] + Octadecenoylcarnitine(7) [cytoplasm] => L-Carnitine [cytoplasm] + Octadecenoylcarnitine(7) [mitochondrion] | several | - | Slc22a19 | -
HMR 2661 | L-Carnitine [cytoplasm] + 7.81775 prot_Q8VCA0 [cytoplasm] + Octadecenoylcarnitine(7) [mitochondrion] => L-Carnitine [mitochondrion] + Octadecenoylcarnitine(7) [cytoplasm] | several | - | Slc22a19 | -
HMR 2661 (reversible) | L-Carnitine [mitochondrion] + 4.52644 prot_Q9Z306 [cytoplasm] + Octadecenoylcarnitine(7) [cytoplasm] => L-Carnitine [cytoplasm] + Octadecenoylcarnitine(7) [mitochondrion] | several | - | Slc22a4 | -
HMR 2661 | L-Carnitine [cytoplasm] + 4.52644 prot_Q9Z306 [cytoplasm] + Octadecenoylcarnitine(7) [mitochondrion] => L-Carnitine [mitochondrion] + Octadecenoylcarnitine(7) [cytoplasm] | several | - | Slc22a4 | -
HMR 2661 (reversible) | L-Carnitine [mitochondrion] + 3.09369 prot_Q810T7 [cytoplasm] + Octadecenoylcarnitine(7) [cytoplasm] => L-Carnitine [cytoplasm] + Octadecenoylcarnitine(7) [mitochondrion] | several | - | Slc22a30 | -
HMR 2661 | L-Carnitine [cytoplasm] + 3.09369 prot_Q810T7 [cytoplasm] + Octadecenoylcarnitine(7) [mitochondrion] => L-Carnitine [mitochondrion] + Octadecenoylcarnitine(7) [cytoplasm] | several | - | Slc22a30 | -
HMR 2661 (reversible) | L-Carnitine [mitochondrion] + 13.5719 prot_Q8VDE6 [cytoplasm] + Octadecenoylcarnitine(7) [cytoplasm] => L-Carnitine [cytoplasm] + Octadecenoylcarnitine(7) [mitochondrion] | several | - | Slc22a26 | -
HMR 2661 | L-Carnitine [cytoplasm] + 13.5719 prot_Q8VDE6 [cytoplasm] + Octadecenoylcarnitine(7) [mitochondrion] => L-Carnitine [mitochondrion] + Octadecenoylcarnitine(7) [cytoplasm] | several | - | Slc22a26 | -
HMR 2661 (reversible) | L-Carnitine [mitochondrion] + 1.24268 prot_Q8BWE8 [cytoplasm] + Octadecenoylcarnitine(7) [cytoplasm] => L-Carnitine [cytoplasm] + Octadecenoylcarnitine(7) [mitochondrion] | several | - | Slc22a28 | -
HMR 2661 | L-Carnitine [cytoplasm] + 1.24268 prot_Q8BWE8 [cytoplasm] + Octadecenoylcarnitine(7) [mitochondrion] => L-Carnitine [mitochondrion] + Octadecenoylcarnitine(7) [cytoplasm] | several | - | Slc22a28 | -
HMR 2661 (reversible) | L-Carnitine [mitochondrion] + 3.94468 prot_Q76M72 [cytoplasm] + Octadecenoylcarnitine(7) [cytoplasm] => L-Carnitine [cytoplasm] + Octadecenoylcarnitine(7) [mitochondrion] | several | - | Slc22a27 | -
HMR 2661 | L-Carnitine [cytoplasm] + 3.94468 prot_Q76M72 [cytoplasm] + Octadecenoylcarnitine(7) [mitochondrion] => L-Carnitine [mitochondrion] + Octadecenoylcarnitine(7) [cytoplasm] | several | - | Slc22a27 | -
HMR 2661 (reversible) | L-Carnitine [mitochondrion] + 1.49338 prot_A0JNU1 [cytoplasm] + Octadecenoylcarnitine(7) [cytoplasm] => L-Carnitine [cytoplasm] + Octadecenoylcarnitine(7) [mitochondrion] | several | - | Slc22a29 | -
HMR 2661 | L-Carnitine [cytoplasm] + 1.49338 prot_A0JNU1 [cytoplasm] + Octadecenoylcarnitine(7) [mitochondrion] => L-Carnitine [mitochondrion] + Octadecenoylcarnitine(7) [cytoplasm] | several | - | Slc22a29 | -
HMR 2661 (reversible) | L-Carnitine [mitochondrion] + 25.5549 prot_A0A3B2WB35 [cytoplasm] + Octadecenoylcarnitine(7) [cytoplasm] => L-Carnitine [cytoplasm] + Octadecenoylcarnitine(7) [mitochondrion] | several | - | Slc22a1 | -
HMR 2661 | L-Carnitine [cytoplasm] + 25.5549 prot_A0A3B2WB35 [cytoplasm] + Octadecenoylcarnitine(7) [mitochondrion] => L-Carnitine [mitochondrion] + Octadecenoylcarnitine(7) [cytoplasm] | several | - | Slc22a1 | -
HMR 2661 (reversible) | L-Carnitine [mitochondrion] + 5.36892 prot_Q7TPW6 [cytoplasm] + Octadecenoylcarnitine(7) [cytoplasm] => L-Carnitine [cytoplasm] + Octadecenoylcarnitine(7) [mitochondrion] | several | - | Slc25a20 | -
HMR 2661 | L-Carnitine [cytoplasm] + 5.36892 prot_Q7TPW6 [cytoplasm] + Octadecenoylcarnitine(7) [mitochondrion] => L-Carnitine [mitochondrion] + Octadecenoylcarnitine(7) [cytoplasm] | several | - | Slc25a20 | -
HMR 2661 (reversible) | L-Carnitine [mitochondrion] + 0.415778 prot_Q8BL03 [cytoplasm] + Octadecenoylcarnitine(7) [cytoplasm] => L-Carnitine [cytoplasm] + Octadecenoylcarnitine(7) [mitochondrion] | several | - | Slc25a29 | -
HMR 2661 | L-Carnitine [cytoplasm] + 0.415778 prot_Q8BL03 [cytoplasm] + Octadecenoylcarnitine(7) [mitochondrion] => L-Carnitine [mitochondrion] + Octadecenoylcarnitine(7) [cytoplasm] | several | - | Slc25a29 | -
HMR 2667 | L-Carnitine [mitochondrion] + Elaidic carnitine [cytoplasm] + 7.33669 prot_Q8VCA0 [cytoplasm] => L-Carnitine [cytoplasm] + Elaidic carnitine [mitochondrion] | several | - | Slc22a19 | -
HMR 2667 (reversible) | L-Carnitine [cytoplasm] + Elaidic carnitine [mitochondrion] + 7.33669 prot_Q8VCA0 [cytoplasm] => L-Carnitine [mitochondrion] + Elaidic carnitine [cytoplasm] | several | - | Slc22a19 | -
HMR 2667 | L-Carnitine [mitochondrion] + Elaidic carnitine [cytoplasm] + 4.52644 prot_Q9Z306 [cytoplasm] => L-Carnitine [cytoplasm] + Elaidic carnitine [mitochondrion] | several | - | Slc22a4 | -
HMR 2667 (reversible) | L-Carnitine [cytoplasm] + Elaidic carnitine [mitochondrion] + 4.52644 prot_Q9Z306 [cytoplasm] => L-Carnitine [mitochondrion] + Elaidic carnitine [cytoplasm] | several | - | Slc22a4 | -
HMR 2667 | L-Carnitine [mitochondrion] + Elaidic carnitine [cytoplasm] + 2.80445 prot_Q810T7 [cytoplasm] => L-Carnitine [cytoplasm] + Elaidic carnitine [mitochondrion] | several | - | Slc22a30 | -
HMR 2667 (reversible) | L-Carnitine [cytoplasm] + Elaidic carnitine [mitochondrion] + 2.80445 prot_Q810T7 [cytoplasm] => L-Carnitine [mitochondrion] + Elaidic carnitine [cytoplasm] | several | - | Slc22a30 | -
HMR 2667 | L-Carnitine [mitochondrion] + Elaidic carnitine [cytoplasm] + 8.80096 prot_Q8VDE6 [cytoplasm] => L-Carnitine [cytoplasm] + Elaidic carnitine [mitochondrion] | several | - | Slc22a26 | -
HMR 2667 (reversible) | L-Carnitine [cytoplasm] + Elaidic carnitine [mitochondrion] + 8.80096 prot_Q8VDE6 [cytoplasm] => L-Carnitine [mitochondrion] + Elaidic carnitine [cytoplasm] | several | - | Slc22a26 | -
HMR 2667 | L-Carnitine [mitochondrion] + Elaidic carnitine [cytoplasm] + 1.24268 prot_Q8BWE8 [cytoplasm] => L-Carnitine [cytoplasm] + Elaidic carnitine [mitochondrion] | several | - | Slc22a28 | -
HMR 2667 (reversible) | L-Carnitine [cytoplasm] + Elaidic carnitine [mitochondrion] + 1.24268 prot_Q8BWE8 [cytoplasm] => L-Carnitine [mitochondrion] + Elaidic carnitine [cytoplasm] | several | - | Slc22a28 | -
HMR 2667 | L-Carnitine [mitochondrion] + Elaidic carnitine [cytoplasm] + 3.56539 prot_Q76M72 [cytoplasm] => L-Carnitine [cytoplasm] + Elaidic carnitine [mitochondrion] | several | - | Slc22a27 | -
HMR 2667 (reversible) | L-Carnitine [cytoplasm] + Elaidic carnitine [mitochondrion] + 3.56539 prot_Q76M72 [cytoplasm] => L-Carnitine [mitochondrion] + Elaidic carnitine [cytoplasm] | several | - | Slc22a27 | -
HMR 2667 | L-Carnitine [mitochondrion] + Elaidic carnitine [cytoplasm] + 1.49338 prot_A0JNU1 [cytoplasm] => L-Carnitine [cytoplasm] + Elaidic carnitine [mitochondrion] | several | - | Slc22a29 | -
HMR 2667 (reversible) | L-Carnitine [cytoplasm] + Elaidic carnitine [mitochondrion] + 1.49338 prot_A0JNU1 [cytoplasm] => L-Carnitine [mitochondrion] + Elaidic carnitine [cytoplasm] | several | - | Slc22a29 | -
HMR 2667 | L-Carnitine [mitochondrion] + Elaidic carnitine [cytoplasm] + 16.3884 prot_A0A3B2WB35 [cytoplasm] => L-Carnitine [cytoplasm] + Elaidic carnitine [mitochondrion] | several | - | Slc22a1 | -
HMR 2667 (reversible) | L-Carnitine [cytoplasm] + Elaidic carnitine [mitochondrion] + 16.3884 prot_A0A3B2WB35 [cytoplasm] => L-Carnitine [mitochondrion] + Elaidic carnitine [cytoplasm] | several | - | Slc22a1 | -
HMR 2667 | L-Carnitine [mitochondrion] + Elaidic carnitine [cytoplasm] + 3.84515 prot_Q7TPW6 [cytoplasm] => L-Carnitine [cytoplasm] + Elaidic carnitine [mitochondrion] | several | - | Slc25a20 | -
HMR 2667 (reversible) | L-Carnitine [cytoplasm] + Elaidic carnitine [mitochondrion] + 3.84515 prot_Q7TPW6 [cytoplasm] => L-Carnitine [mitochondrion] + Elaidic carnitine [cytoplasm] | several | - | Slc25a20 | -
HMR 2667 | L-Carnitine [mitochondrion] + Elaidic carnitine [cytoplasm] + 0.415778 prot_Q8BL03 [cytoplasm] => L-Carnitine [cytoplasm] + Elaidic carnitine [mitochondrion] | several | - | Slc25a29 | -
HMR 2667 (reversible) | L-Carnitine [cytoplasm] + Elaidic carnitine [mitochondrion] + 0.415778 prot_Q8BL03 [cytoplasm] => L-Carnitine [mitochondrion] + Elaidic carnitine [cytoplasm] | several | - | Slc25a29 | -
Carnitine O-Acetyltransferase | 9E-Octadecenoic Acid [mitochondrion] + L-Carnitine [mitochondrion] + 0.195369 prot_H7BX88 [cytoplasm] => Coenzyme A [mitochondrion] + Elaidic carnitine [mitochondrion] | several | - | Crat | -
Carnitine O-Acetyltransferase (reversible) | Coenzyme A [mitochondrion] + Elaidic carnitine [mitochondrion] + 0.195369 prot_H7BX88 [cytoplasm] => 9E-Octadecenoic Acid [mitochondrion] + L-Carnitine [mitochondrion] | several | - | Crat | -
Carnitine O-Acetyltransferase | 9E-Octadecenoic Acid [mitochondrion] + L-Carnitine [mitochondrion] + 0.0132414 prot_A2A8E7 [cytoplasm] => Coenzyme A [mitochondrion] + Elaidic carnitine [mitochondrion] | several | - | Cpt2 | -
Carnitine O-Acetyltransferase (reversible) | Coenzyme A [mitochondrion] + Elaidic carnitine [mitochondrion] + 0.0132414 prot_A2A8E7 [cytoplasm] => 9E-Octadecenoic Acid [mitochondrion] + L-Carnitine [mitochondrion] | several | - | Cpt2 | -
HMR 2670 (reversible) | Octadecenoylcarnitine(11) [cytoplasm] + L-Carnitine [mitochondrion] + 7.81775 prot_Q8VCA0 [cytoplasm] => Octadecenoylcarnitine(11) [mitochondrion] + L-Carnitine [cytoplasm] | several | - | Slc22a19 | -
HMR 2670 | Octadecenoylcarnitine(11) [mitochondrion] + L-Carnitine [cytoplasm] + 7.81775 prot_Q8VCA0 [cytoplasm] => Octadecenoylcarnitine(11) [cytoplasm] + L-Carnitine [mitochondrion] | several | - | Slc22a19 | -
HMR 2670 (reversible) | Octadecenoylcarnitine(11) [cytoplasm] + L-Carnitine [mitochondrion] + 4.52644 prot_Q9Z306 [cytoplasm] => Octadecenoylcarnitine(11) [mitochondrion] + L-Carnitine [cytoplasm] | several | - | Slc22a4 | -
HMR 2670 | Octadecenoylcarnitine(11) [mitochondrion] + L-Carnitine [cytoplasm] + 4.52644 prot_Q9Z306 [cytoplasm] => Octadecenoylcarnitine(11) [cytoplasm] + L-Carnitine [mitochondrion] | several | - | Slc22a4 | -
HMR 2670 (reversible) | Octadecenoylcarnitine(11) [cytoplasm] + L-Carnitine [mitochondrion] + 3.09369 prot_Q810T7 [cytoplasm] => Octadecenoylcarnitine(11) [mitochondrion] + L-Carnitine [cytoplasm] | several | - | Slc22a30 | -
HMR 2670 | Octadecenoylcarnitine(11) [mitochondrion] + L-Carnitine [cytoplasm] + 3.09369 prot_Q810T7 [cytoplasm] => Octadecenoylcarnitine(11) [cytoplasm] + L-Carnitine [mitochondrion] | several | - | Slc22a30 | -
HMR 2670 (reversible) | Octadecenoylcarnitine(11) [cytoplasm] + L-Carnitine [mitochondrion] + 13.5719 prot_Q8VDE6 [cytoplasm] => Octadecenoylcarnitine(11) [mitochondrion] + L-Carnitine [cytoplasm] | several | - | Slc22a26 | -
HMR 2670 | Octadecenoylcarnitine(11) [mitochondrion] + L-Carnitine [cytoplasm] + 13.5719 prot_Q8VDE6 [cytoplasm] => Octadecenoylcarnitine(11) [cytoplasm] + L-Carnitine [mitochondrion] | several | - | Slc22a26 | -
HMR 2670 (reversible) | Octadecenoylcarnitine(11) [cytoplasm] + L-Carnitine [mitochondrion] + 1.24268 prot_Q8BWE8 [cytoplasm] => Octadecenoylcarnitine(11) [mitochondrion] + L-Carnitine [cytoplasm] | several | - | Slc22a28 | -
HMR 2670 | Octadecenoylcarnitine(11) [mitochondrion] + L-Carnitine [cytoplasm] + 1.24268 prot_Q8BWE8 [cytoplasm] => Octadecenoylcarnitine(11) [cytoplasm] + L-Carnitine [mitochondrion] | several | - | Slc22a28 | -
HMR 2670 (reversible) | Octadecenoylcarnitine(11) [cytoplasm] + L-Carnitine [mitochondrion] + 3.94468 prot_Q76M72 [cytoplasm] => Octadecenoylcarnitine(11) [mitochondrion] + L-Carnitine [cytoplasm] | several | - | Slc22a27 | -
HMR 2670 | Octadecenoylcarnitine(11) [mitochondrion] + L-Carnitine [cytoplasm] + 3.94468 prot_Q76M72 [cytoplasm] => Octadecenoylcarnitine(11) [cytoplasm] + L-Carnitine [mitochondrion] | several | - | Slc22a27 | -
HMR 2670 (reversible) | Octadecenoylcarnitine(11) [cytoplasm] + L-Carnitine [mitochondrion] + 1.49338 prot_A0JNU1 [cytoplasm] => Octadecenoylcarnitine(11) [mitochondrion] + L-Carnitine [cytoplasm] | several | - | Slc22a29 | -
HMR 2670 | Octadecenoylcarnitine(11) [mitochondrion] + L-Carnitine [cytoplasm] + 1.49338 prot_A0JNU1 [cytoplasm] => Octadecenoylcarnitine(11) [cytoplasm] + L-Carnitine [mitochondrion] | several | - | Slc22a29 | -
HMR 2670 (reversible) | Octadecenoylcarnitine(11) [cytoplasm] + L-Carnitine [mitochondrion] + 25.5549 prot_A0A3B2WB35 [cytoplasm] => Octadecenoylcarnitine(11) [mitochondrion] + L-Carnitine [cytoplasm] | several | - | Slc22a1 | -
HMR 2670 | Octadecenoylcarnitine(11) [mitochondrion] + L-Carnitine [cytoplasm] + 25.5549 prot_A0A3B2WB35 [cytoplasm] => Octadecenoylcarnitine(11) [cytoplasm] + L-Carnitine [mitochondrion] | several | - | Slc22a1 | -
HMR 2670 (reversible) | Octadecenoylcarnitine(11) [cytoplasm] + L-Carnitine [mitochondrion] + 5.36892 prot_Q7TPW6 [cytoplasm] => Octadecenoylcarnitine(11) [mitochondrion] + L-Carnitine [cytoplasm] | several | - | Slc25a20 | -
HMR 2670 | Octadecenoylcarnitine(11) [mitochondrion] + L-Carnitine [cytoplasm] + 5.36892 prot_Q7TPW6 [cytoplasm] => Octadecenoylcarnitine(11) [cytoplasm] + L-Carnitine [mitochondrion] | several | - | Slc25a20 | -
HMR 2670 (reversible) | Octadecenoylcarnitine(11) [cytoplasm] + L-Carnitine [mitochondrion] + 0.415778 prot_Q8BL03 [cytoplasm] => Octadecenoylcarnitine(11) [mitochondrion] + L-Carnitine [cytoplasm] | several | - | Slc25a29 | -
HMR 2670 | Octadecenoylcarnitine(11) [mitochondrion] + L-Carnitine [cytoplasm] + 0.415778 prot_Q8BL03 [cytoplasm] => Octadecenoylcarnitine(11) [cytoplasm] + L-Carnitine [mitochondrion] | several | - | Slc25a29 | -
Carnitine O-Acetyltransferase | 7Z-Octadecenoyl Coenzyme A [mitochondrion] + L-Carnitine [mitochondrion] + 0.195369 prot_H7BX88 [cytoplasm] => Octadecenoylcarnitine(11) [mitochondrion] + Coenzyme A [mitochondrion] | several | - | Crat | -
Carnitine O-Acetyltransferase (reversible) | Octadecenoylcarnitine(11) [mitochondrion] + Coenzyme A [mitochondrion] + 0.195369 prot_H7BX88 [cytoplasm] => 7Z-Octadecenoyl Coenzyme A [mitochondrion] + L-Carnitine [mitochondrion] | several | - | Crat | -
Carnitine O-Acetyltransferase | 7Z-Octadecenoyl Coenzyme A [mitochondrion] + L-Carnitine [mitochondrion] + 0.0132414 prot_A2A8E7 [cytoplasm] => Octadecenoylcarnitine(11) [mitochondrion] + Coenzyme A [mitochondrion] | several | - | Cpt2 | -
Carnitine O-Acetyltransferase (reversible) | Octadecenoylcarnitine(11) [mitochondrion] + Coenzyme A [mitochondrion] + 0.0132414 prot_A2A8E7 [cytoplasm] => 7Z-Octadecenoyl Coenzyme A [mitochondrion] + L-Carnitine [mitochondrion] | several | - | Cpt2 | -
HMR 2673 | L-Carnitine [mitochondrion] + 6Z,9Z-Octadecadienoylcarnitine [cytoplasm] + 7.81775 prot_Q8VCA0 [cytoplasm] => L-Carnitine [cytoplasm] + 6Z,9Z-Octadecadienoylcarnitine [mitochondrion] | several | - | Slc22a19 | -